One subsystem of Lactobacillus acidophilus La-14 (Tjmoutinho/Lactobacillus), a genome-scale metabolic model of Lactobacillus acidophilus: 3 reactions and 3 genes.
The model file names no subsystems; reactions are grouped by the subsystem or pathway that their identifiers have in BiGG, VMH, KEGG or MetaCyc, so a group may be only a fragment of its pathway.

reaction | equation | compartment | EC | gene rule | PMID
glutamate racemase | L-Glutamate <-> D-Glutamate | cytosol | 5.1.1.3 | 1314884_._3_._peg_._410 or 1314884_._3_._peg_._818 | -
UDP-N-acetylmuramoyl-L-alanine:D-glutamate ligase(ADP-forming) | ATP + D-Glutamate + UDP-N-acetylmuramoyl-L-alanine -> ADP + Phosphate + H+ + UDP-N-acetylmuramoyl-L-alanyl-D-glutamate | cytosol | 6.3.2.9 | 1314884_._3_._peg_._777 | -
UDP-N-acetylmuramate:L-alanine ligase (ADP-forming) | ATP + L-Alanine + UDP-MurNAc -> ADP + Phosphate + H+ + UDP-N-acetylmuramoyl-L-alanine | cytosol | 6.3.2.8 | - | -

Subsystem: D-Glutamine and D-glutamate metabolism